One subsystem of Path2Models BMID000000141447, a genome-scale metabolic model of Clostridium acetobutylicum (strain ATCC 824 / DSM 792 / JCM 1419 / LMG 5710 / VKM B-1787): 1 reaction and 3 genes.
The model assigns no subsystems; reactions are grouped by the KEGG pathway of their KEGG reaction, so a group may be only a fragment of its pathway. Arrows are two-way because the pipeline did not curate directions.

1. acetaldehyde:NAD+ oxidoreductase (CoA-acetylating), EC 1.2.1.10
   H(+) + NADH(2-) + acetyl-CoA(4-) <-> CoA + acetaldehyde + NAD(+)  (intracellular)
   Genes: CA_P0035 or CA_P0162 or MetaCyc_GJIH_3880_MONOMER

Genes: CA_P0035, CA_P0162, MetaCyc_GJIH_3880_MONOMER

Subsystem: Dioxin degradation